Glycerophospholipid metabolism in Prochlorococcus marinus (strain MIT 9515)
Subsystem of Path2Models BMID000000142030, a genome-scale metabolic model of Prochlorococcus marinus (strain MIT 9515). It holds 7 reactions and 6 genes.
The model assigns no subsystems; reactions are grouped by the KEGG pathway of their KEGG reaction, so a group may be only a fragment of its pathway. Arrows are two-way because the pipeline did not curate directions.

1. CDP-diacylglycerol:sn-glycerol-3-phosphate 3-phosphatidyltransferase (MNXR1099_i), EC 2.7.8.5
   H(+) + CMP + 3-(3-sn-phosphatidyl)-sn-glycerol 1-phosphate <-> a CDP-diacylglycerol + sn-glycerol 3-phosphate(2-)  (intracellular)
   Genes: pgsA

2. CTP:phosphatidate cytidyltransferase (MNXR5890_i), EC 2.7.7.41
   H(+) + diphosphate(3-) + a CDP-diacylglycerol <-> H(+) + a 1,2-diacylglycerol-3-phosphate + CTP(3-)  (intracellular)
   Genes: P9515_RS05685

3. acyl-CoA:1-acyl-sn-glycerol-3-phosphate 2-O-acyltransferase (MNXR7806_i), EC 2.3.1.51
   a 1,2-diacylglycerol-3-phosphate + CoA <-> 1-acyl-sn-glycerol 3-phosphate + acyl-CoA  (intracellular)
   Genes: P9515_RS00810

4. acyl-CoA:sn-glycerol-3-phosphate 1-O-acyltransferase (MNXR6027_i), EC 2.3.1.15
   CoA + 1-acyl-sn-glycerol 3-phosphate <-> acyl-CoA + sn-glycerol 3-phosphate(2-)  (intracellular)
   Genes: plsX or plsY

5. ATP:1,2-diacylglycerol 3-phosphotransferase (MNXR1417_i), EC 2.7.1.107
   H(+) + a 1,2-diacylglycerol-3-phosphate + ADP <-> ATP + 1,2-diacyl-sn-glycerol  (intracellular)
   Genes: P9515_RS01035

6. 1,2-diacyl-sn-glycerol 3-phosphate phosphohydrolase (MNXR4097_i), EC 3.1.3.4, 3.1.3.81
   1,2-diacyl-sn-glycerol + phosphate <-> a 1,2-diacylglycerol-3-phosphate + H2O  (intracellular)
   Genes: P9515_RS01035

7. CTP:1,2-diacyl-sn-glycerol 3-phosphotransferase (MNXR61271_i), EC 2.7.1.174
   H(+) + a 1,2-diacylglycerol-3-phosphate + CDP <-> 1,2-diacyl-sn-glycerol + CTP(3-)  (intracellular)
   Genes: P9515_RS01035